Histidine Metabolism in an organism or community that the file does not name
Subsystem of iEC55989_1330 (pascalaldo/bigg_models_data), a genome-scale metabolic model of an organism or community that the file does not name. It holds 10 reactions and 9 genes.

1. phosphoribosylpyrophosphate synthetase, EC 2.7.6.1
   alpha-D-Ribose 5-phosphate + ATP <=> H+ + 5-Phospho-alpha-D-ribose 1-diphosphate + AMP  (cytosol)
   Genes: EC55989_1303

2. ATP phosphoribosyltransferase, EC 2.4.2.17
   5-Phospho-alpha-D-ribose 1-diphosphate + ATP => 1-(5-Phosphoribosyl)-ATP + Diphosphate  (cytosol)
   Genes: EC55989_2278

3. phosphoribosyl-ATP pyrophosphatase, EC 3.6.1.31
   1-(5-Phosphoribosyl)-ATP + H2O => 1-(5-Phosphoribosyl)-AMP + H+ + Diphosphate  (cytosol)
   Genes: EC55989_2285

4. phosphoribosyl-AMP cyclohydrolase, EC 3.5.4.19
   1-(5-Phosphoribosyl)-AMP + H2O => 1-(5-Phosphoribosyl)-5-[(5-phosphoribosylamino)methylideneamino]imidazole-4-carboxamide  (cytosol)
   Genes: EC55989_2285

5. 1-(5-phosphoribosyl)-5-[(5-phosphoribosylamino)methylideneamino)imidazole-4-carboxamide isomerase, EC 5.3.1.16
   1-(5-Phosphoribosyl)-5-[(5-phosphoribosylamino)methylideneamino]imidazole-4-carboxamide <=> 5-[(5-phospho-1-deoxyribulos-1-ylamino)methylideneamino]-1-(5-phosphoribosyl)imidazole-4-carboxamide  (cytosol)
   Genes: EC55989_2283

6. Imidazole-glycerol-3-phosphate synthase, EC 2.4.2.-, 4.1.3.-, 4.3.2.
   L-Glutamine + 5-[(5-phospho-1-deoxyribulos-1-ylamino)methylideneamino]-1-(5-phosphoribosyl)imidazole-4-carboxamide => H+ + D-erythro-1-(Imidazol-4-yl)glycerol 3-phosphate + 5-Amino-1-(5-Phospho-D-ribosyl)imidazole-4-carboxamide + L-Glutamate  (cytosol)
   Genes: EC55989_2282 and EC55989_2284

7. imidazoleglycerol-phosphate dehydratase, EC 4.2.1.19
   D-erythro-1-(Imidazol-4-yl)glycerol 3-phosphate => 3-(Imidazol-4-yl)-2-oxopropyl phosphate + H2O  (cytosol)
   Genes: EC55989_2281

8. histidinol-phosphate transaminase, EC 2.6.1.9
   3-(Imidazol-4-yl)-2-oxopropyl phosphate + L-Glutamate => 2-Oxoglutarate + L-Histidinol phosphate  (cytosol)
   Genes: EC55989_2280

9. histidinol-phosphatase, EC 3.1.3.15
   L-Histidinol phosphate + H2O => L-Histidinol + Phosphate  (cytosol)
   Genes: EC55989_2281

10. histidinol dehydrogenase, EC 1.1.1.23
   L-Histidinol + H2O + 2 NAD+ => 3 H+ + 2 NADH + L-Histidine  (cytosol)
   Genes: EC55989_2279